One subsystem of PlantCoreMetabolism v1.3.0 (cropsinsilico/tissue-specific-FBA-models), a genome-scale metabolic model of an organism or community that the file does not name: 4 reactions and 16 genes.

- 6 Reduced_ferredoxins + Nitrite + 8 H+ => 2 H2O + 6 Oxidized_ferredoxins + NH3 in the plastid. FERREDOXIN--NITRITE-REDUCTASE-RXN:Ferredoxin--nitrite reductase (EC 1.7.7.1), encoded by Glyma.02G132100 or Glyma.07G212800.
- NH3 + L-Glutamate + 0.35 aATP + 0.65 ATP => L-Glutamine + 0.7 Pi + 0.5 aADP + 0.5 ADP + 0.55 H+ + 0.3 aPi in the cytoplasm. GLUTAMINESYN-RXN:Glutamate--ammonia ligase (EC 6.3.1.2), encoded by Glyma.07G104500 or Glyma.13G210800 or Glyma.15G186600 or Glyma.14G213200 or Glyma.12G109200 or Glyma.11G215500 or Glyma.15G102000 or Glyma.09G173200 or Glyma.18G041100 or Glyma.14G213300 or Glyma.02G244000 or Glyma.02G243900 or Glyma.02G127500 or Glyma.10G060200.
- 0.1 aATP + 0.9 ATP + L-Glutamate + NH3 => Pi + 0.8 ADP + L-Glutamine + 0.9 H+ + 0.2 aADP in the mitochondrion. GLUTAMINESYN-RXN:Glutamate--ammonia ligase (EC 6.3.1.2), encoded by Glyma.07G104500 or Glyma.13G210800 or Glyma.15G186600 or Glyma.14G213200 or Glyma.12G109200 or Glyma.11G215500 or Glyma.15G102000 or Glyma.09G173200 or Glyma.18G041100 or Glyma.14G213300 or Glyma.02G244000 or Glyma.02G243900 or Glyma.02G127500 or Glyma.10G060200.
- NH3 + L-Glutamate + 0.9 ATP + 0.1 aATP => 0.2 aADP + Pi + 0.9 H+ + 0.8 ADP + L-Glutamine in the plastid. GLUTAMINESYN-RXN:Glutamate--ammonia ligase (EC 6.3.1.2), encoded by Glyma.07G104500 or Glyma.13G210800 or Glyma.15G186600 or Glyma.14G213200 or Glyma.12G109200 or Glyma.11G215500 or Glyma.15G102000 or Glyma.09G173200 or Glyma.18G041100 or Glyma.14G213300 or Glyma.02G244000 or Glyma.02G243900 or Glyma.02G127500 or Glyma.10G060200.

Genes: Glyma.02G132100, Glyma.07G212800, Glyma.07G104500, Glyma.13G210800, Glyma.15G186600, Glyma.14G213200, Glyma.12G109200, Glyma.11G215500, Glyma.15G102000, Glyma.09G173200, Glyma.18G041100, Glyma.14G213300, Glyma.02G244000, Glyma.02G243900, Glyma.02G127500, Glyma.10G060200

Subsystem: nitratereductionVI(assimilatory)